A KEGG organism pathway
Organism: Klebsiella pneumoniae Kp52.145 (Prokaryotes > Bacteria > Enterobacteria > Klebsiella)
Projected from a reference pathway through KEGG orthologs, so not all of it need apply to this organism.

Reactions
- Propenoyl-CoA <=> 3-Hydroxypropionyl-CoA. 3-Hydroxypropionyl-CoA <=> Propenoyl-CoA + H2O (R03045, EC 4.2.1.17). Catalysed by enoyl-CoA hydratase: paaF (BN49_2536); 3-hydroxyacyl-CoA dehydrogenase / enoyl-CoA hydratase / 3-hydroxybutyryl-CoA epimerase: fadJ (BN49_3940); 3-hydroxyacyl-CoA dehydrogenase / enoyl-CoA hydratase / 3-hydroxybutyryl-CoA epimerase / enoyl-CoA isomerase: fadB (BN49_4499).
- 3-Oxopropanoate => Acetyl-CoA. 3-Oxopropanoate + CoA + NAD+ <=> Acetyl-CoA + CO2 + NADH + H+ (R00705, EC 1.2.1.18, 1.2.1.27). Catalysed by malonate-semialdehyde dehydrogenase (acetylating) / methylmalonate-semialdehyde dehydrogenase: mmsA (BN49_4767).
- 3-Oxopropanoate => Acetyl-CoA. 3-Oxopropanoate + CoA + NADP+ <=> Acetyl-CoA + CO2 + NADPH + H+ (R00706, EC 1.2.1.18). Catalysed by malonate-semialdehyde dehydrogenase (acetylating) / methylmalonate-semialdehyde dehydrogenase: mmsA.
- 2-Methyl-trans-aconitate <=> (Z)-But-2-ene-1,2,3-tricarboxylate (R11264, EC 5.3.3.-). Catalysed by 2-methylaconitate isomerase: unnamed protein product (BN49_4519).
- (Z)-But-2-ene-1,2,3-tricarboxylate <=> (2S,3R)-3-Hydroxybutane-1,2,3-tricarboxylate. (2S,3R)-3-Hydroxybutane-1,2,3-tricarboxylate <=> (Z)-But-2-ene-1,2,3-tricarboxylate + H2O (R04425, EC 4.2.1.99). Catalysed by aconitate hydratase 2 / 2-methylisocitrate dehydratase: acnB2 (BN49_4216), acnB (BN49_4522).
- Propanoyl-CoA <=> Propionyladenylate. Propionyladenylate + CoA <=> AMP + Propanoyl-CoA (R00926, EC 6.2.1.1). Catalysed by acetyl-CoA synthetase: acs (BN49_4954).
- Propionyladenylate <=> Propanoate. ATP + Propanoate <=> Diphosphate + Propionyladenylate (R01354, EC 6.2.1.1). Catalysed by acetyl-CoA synthetase: acs.
- Propanoyl phosphate <=> Propanoyl-CoA. Propanoyl-CoA + Orthophosphate <=> Propanoyl phosphate + CoA (R00921, EC 2.3.1.222, 2.3.1.8). Catalysed by phosphate acetyltransferase: P0A9M9 (BN49_3905); phosphate propanoyltransferase: pduL (BN49_0896).
- 2-Oxobutanoate <=> Propanoyl-CoA. 2-Oxobutanoate + CoA <=> Propanoyl-CoA + Formate (R06987, EC 2.3.1.54). Catalysed by formate C-acetyltransferase: tdcE (BN49_3393), pflB (BN49_2030).
- Enzyme N6-(dihydrolipoyl)lysine => Enzyme N6-(lipoyl)lysine. Enzyme N6-(dihydrolipoyl)lysine + NAD+ <=> Enzyme N6-(lipoyl)lysine + NADH + H+ (R07618, EC 1.8.1.4). Catalysed by dihydrolipoyl dehydrogenase: lpd (BN49_1230), lpdA (BN49_4220).
- Propanoate <=> Propanoyl-CoA. Acetyl-CoA + Propanoate <=> Acetate + Propanoyl-CoA (R00928, EC 2.8.3.1). Catalysed by propionate CoA-transferase: unnamed protein product (BN49_2805).
- Propanoate <=> Propanoyl phosphate. ATP + Propanoate <=> ADP + Propanoyl phosphate (R01353, EC 2.7.2.1, 2.7.2.15). Catalysed by acetate kinase: ackA (BN49_3904); propionate kinase: tdcD (BN49_3394); propionate kinase: pduW (BN49_0886).
- Propenoyl-CoA => Propanoyl-CoA. Propanoyl-CoA + NADP+ <=> Propenoyl-CoA + NADPH + H+ (R00919, EC 1.3.1.-). Catalysed by acrylyl-CoA reductase (NADPH): yhdH (BN49_3639).
- beta-Alanine <=> 3-Oxopropanoate. beta-Alanine + 2-Oxoglutarate <=> 3-Oxopropanoate + L-Glutamate (R00908, EC 2.6.1.19). Catalysed by 4-aminobutyrate aminotransferase: unnamed protein product (BN49_0292); 4-aminobutyrate aminotransferase / (S)-3-amino-2-methylpropionate transaminase / 5-aminovalerate transaminase: gabT (BN49_1223).
- Acetyl-CoA => Malonyl-CoA. ATP + Acetyl-CoA + HCO3- <=> ADP + Orthophosphate + Malonyl-CoA (R00742, EC 6.4.1.2). Catalysed by acetyl-CoA carboxylase, biotin carboxylase subunit: accC2 (BN49_1236), accC1 (BN49_0455); acetyl-CoA carboxylase carboxyl transferase subunit alpha: accA (BN49_4139); acetyl-CoA carboxylase carboxyl transferase subunit beta: accD (BN49_3923); acetyl-CoA carboxylase biotin carboxyl carrier protein: unnamed protein product (BN49_1235), unnamed protein product (BN49_1245), accB (BN49_0456).
- (S)-Methylmalonate semialdehyde => Propanoyl-CoA. (S)-Methylmalonate semialdehyde + CoA + NAD+ <=> Propanoyl-CoA + CO2 + NADH + H+ (R00935, EC 1.2.1.27). Catalysed by malonate-semialdehyde dehydrogenase (acetylating) / methylmalonate-semialdehyde dehydrogenase: mmsA.
- Succinate <=> Succinyl-CoA. ATP + Succinate + CoA <=> ADP + Orthophosphate + Succinyl-CoA (R00405, EC 6.2.1.5). Catalysed by succinyl-CoA synthetase alpha subunit: sucD (BN49_1791); succinyl-CoA synthetase beta subunit: sucC (BN49_1790).
- 2-Hydroxybutanoic acid <=> 2-Oxobutanoate. 2-Hydroxybutanoic acid + NAD+ <=> 2-Oxobutanoate + NADH + H+ (R01000, EC 1.1.1.27). Catalysed by L-lactate dehydrogenase: ldh2 (BN49_2736).
- Glycerone phosphate => Methylglyoxal. Glycerone phosphate <=> Methylglyoxal + Orthophosphate (R01016, EC 4.2.3.3). Catalysed by methylglyoxal synthase: mgsA (BN49_2087).
- Methylglyoxal => Hydroxyacetone. Methylglyoxal + NADPH + H+ <=> Hydroxyacetone + NADP+ (R02528, EC 1.1.1.-). Catalysed by NADP-dependent alcohol dehydrogenase: yqhD (BN49_0677).
- Hydroxyacetone => Propane-1,2-diol. Propane-1,2-diol + NAD+ <=> Hydroxyacetone + NADH + H+ (R10717, EC 1.1.1.6). Catalysed by glycerol dehydrogenase: dhaD (BN49_0613), gldA (BN49_4615).
- Propane-1,2-diol <=> (S)-Lactaldehyde. Propane-1,2-diol + NAD+ <=> (S)-Lactaldehyde + NADH + H+ (R02257, EC 1.1.1.77). Catalysed by lactaldehyde reductase: fucO (BN49_0962).
- (S)-Lactaldehyde <=> Methylglyoxal. (S)-Lactaldehyde + NAD+ <=> Methylglyoxal + NADH + H+ (R10715, EC 1.1.1.6). Catalysed by glycerol dehydrogenase: dhaD, gldA.
- Propane-1,2-diol => Propanal. Propane-1,2-diol <=> Propanal + H2O (R02376, EC 4.2.1.28). Catalysed by propanediol dehydratase large subunit: pduC (BN49_0903); propanediol dehydratase medium subunit: pduD (BN49_0902); propanediol dehydratase small subunit: pduE (BN49_0901).
- Propanal => Propane-1-ol. Propane-1-ol + NAD+ <=> Propanal + NADH + H+ (R02377, EC 1.1.1.202). Catalysed by 1,3-propanediol dehydrogenase: dhaT (BN49_0617); 1-propanol dehydrogenase: pduQ (BN49_0891).
- Propanal => Propanoyl-CoA. Propanal + NAD+ + CoA <=> Propanoyl-CoA + NADH + H+ (R09097, EC 1.2.1.87). Catalysed by propionaldehyde dehydrogenase: pduP (BN49_0892).
- (S)-Lactate <=> Lactoyl-CoA. Lactoyl-CoA + Propanoate <=> (S)-Lactate + Propanoyl-CoA (R01449, EC 2.8.3.1). Catalysed by propionate CoA-transferase: unnamed protein product.

This pathway is Propanoate metabolism - Klebsiella pneumoniae Kp52.145.
KEGG pathway kpnk00640
Class: Metabolism > Carbohydrate metabolism
